Propanoate metabolism in Bifidobacterium breve
Subsystem of Bifidobacterium_breve (ChildrenGutMicrobialGEMs), a genome-scale metabolic model of Bifidobacterium breve. It holds 4 reactions.

- CoA + 2-Oxobutyrate <-> Formate + Propionyl-CoA in the cyrosol. Acetyl-CoA:formate C-acetyltransferase (EC 2.3.1.-), no gene assigned.
- H+ + Phosphate + Propionyl-CoA <-> CoA + Propionyl phosphate in the cyrosol. acetyl-CoA:phosphate acetyltransferase (EC 2.3.1.-), no gene assigned.
- H+ + ATP + Propionate <-> ADP + Propionyl phosphate in the cyrosol. ATP:acetate phosphotransferase (EC 2.7.2.1), no gene assigned.
- NAD + 1,2-Propanediol <-> H+ + NADH + L-Lactaldehyde in the cyrosol. Propane-1,2-diol:NAD+ oxidoreductase (EC 1.1.1.77), no gene assigned.